BU (cumbof/muODE): poly(ribitol phosphate) wall teichoic acid biosynthesis II (S. aureus)
Organism: an organism or community that the file does not name
4 reactions and 5 genes.

reaction | equation | compartment | EC | gene rule | PMID
rxn00062_c0: ATP phosphohydrolase (protein-secreting) | H2O + ATP → H+ + ADP + Phosphate | cytosol | 7.1.2.2 | CP102263_1_2804 or CP102263_1_3194 or CP102263_1_2379 | -
rxn00292_c0: UDP-N-acetyl-D-glucosamine 2-epimerase | H2O + UDP-N-acetylglucosamine → UDP + N-Acetyl-D-mannosamine | cytosol | 5.1.3.14 | - | -
rxn00297_c0: UDP-N-acetyl-D-glucosamine 2-epimerase | UDP-N-acetylglucosamine ⇌ UDP-N-acetyl-D-mannosamine | cytosol | 5.1.3.14 | CP102263_1_1834 or CP102263_1_2438 | -
rxn01953_c0: N-acetyl-D-mannosamine N-acetylmannosaminohydrolase | H2O + UDP-N-acetyl-D-mannosamine → UDP + N-Acetyl-D-mannosamine | cytosol | 5.1.3.14 | CP102263_1_1834 or CP102263_1_2438 | -

Genes: CP102263_1_2804, CP102263_1_3194, CP102263_1_2379, CP102263_1_1834, CP102263_1_2438